Pathway: Lipoarabinomannan (LAM) biosynthesis - Mycobacterium tuberculosis UT205
KEGG pathway mtd00571
Organism: Mycobacterium tuberculosis UT205 (Prokaryotes > Bacteria > Actinomycetota > Mycobacterium)
Derived from the reference map by orthology, which does not show that the pathway is active here.
Class: Metabolism > Glycan biosynthesis and metabolism

Lipoarabinomannan (LAM), as well as structurally related lipomannan (LM) and phosphatidylinositol mannosides (PIMs), are major glycolipids found on the mycobacterial cell wall. LAM is synthesized from phosphatidylinositol (PI) and in a biochemical pathway of PI => PIMs => LM =>LAM. Structually, LAM and LM are an extension of PIMs containing an alpha1,6-linked mannan core with alpha1,2-monomannose side chains. The mannan core of LAM is in turn arabinosylated by a linear alpha1,5-linked Araf backbone, punctutated by alpha1,3-linked branching. LAM can be substituted by several capping motifs, which determine the ability of LAM to modulate the immune response through the interaction with different receptors containing C-type lectins (map04625). It has been shown that the immunomodulatory properties of LAM and related glycolipids contribute to the survival of Mycobacteriaum tuberculosis, the causative agent of tuberculosis (map05152).

Reactions:
  beta-D-Mannosylphosphodecaprenol + Triacylated phosphatidyl-myo-inositol tetramannoside => Triacylated phosphatidyl-myo-inositol pentamannoside. beta-D-Mannosylphosphodecaprenol + Triacylated phosphatidyl-myo-inositol tetramannoside <=> Decaprenol phosphate + Triacylated phosphatidyl-myo-inositol pentamannoside (R11997, EC 2.4.1.-). Catalysed by alpha-1,2-mannosyltransferase: UDA_1159.
  beta-D-Mannosylphosphodecaprenol + Tetraacylated phosphatidyl-myo-inositol tetramannoside => Tetraacylated phosphatidyl-myo-inositol pentamannoside. beta-D-Mannosylphosphodecaprenol + Tetraacylated phosphatidyl-myo-inositol tetramannoside <=> Decaprenol phosphate + Tetraacylated phosphatidyl-myo-inositol pentamannoside (R11998, EC 2.4.1.-). Catalysed by alpha-1,2-mannosyltransferase: UDA_1159.
  GDP-D-mannose + 1-Phosphatidyl-D-myo-inositol => Phosphatidyl-myo-inositol monomannoside. GDP-D-mannose + 1-Phosphatidyl-D-myo-inositol <=> GDP + Phosphatidyl-myo-inositol monomannoside (R12038, EC 2.4.1.345). Catalysed by phosphatidyl-myo-inositol alpha-mannosyltransferase: pimA (UDA_2610c).
  Phosphatidyl-myo-inositol monomannoside => Triacylated phosphatidyl-myo-inositol monomannoside. Acyl-CoA + Phosphatidyl-myo-inositol monomannoside <=> CoA + Triacylated phosphatidyl-myo-inositol monomannoside (R12039, EC 2.3.1.265). Catalysed by phosphatidylinositol dimannoside acyltransferase: UDA_2611c.
  Triacylated phosphatidyl-myo-inositol monomannoside => Triacylated phosphatidyl-myo-inositol dimannoside. GDP-D-mannose + Triacylated phosphatidyl-myo-inositol monomannoside <=> GDP + Triacylated phosphatidyl-myo-inositol dimannoside (R12041, EC 2.4.1.346). Catalysed by phosphatidyl-myo-inositol dimannoside synthase: UDA_2188c.
  Phosphatidyl-myo-inositol monomannoside => Phosphatidyl-myo-inositol dimannoside. GDP-D-mannose + Phosphatidyl-myo-inositol monomannoside <=> GDP + Phosphatidyl-myo-inositol dimannoside (R12040, EC 2.4.1.346). Catalysed by phosphatidyl-myo-inositol dimannoside synthase: UDA_2188c.
  Phosphatidyl-myo-inositol dimannoside => Triacylated phosphatidyl-myo-inositol dimannoside. Acyl-CoA + Phosphatidyl-myo-inositol dimannoside <=> CoA + Triacylated phosphatidyl-myo-inositol dimannoside (R12042, EC 2.3.1.265). Catalysed by phosphatidylinositol dimannoside acyltransferase: UDA_2611c.

Other genes on the map:
  UDA_1635c: unnamed protein product [K14340; EC 2.4.1.-]
  UDA_2174: unnamed protein product [K14337; EC 2.4.1.-]
  UDA_1459c: unnamed protein product [K14339; EC 2.4.1.-]
  UDA_2181: unnamed protein product [K13671; EC 2.4.1.-]
  embC (UDA_3793): embC [K11387; EC 2.4.2.-]
  UDA_3805c: unnamed protein product [K13687; EC 2.4.2.-]
  UDA_2673: unnamed protein product [K16647; EC 2.4.2.47]
  UDA_0236c: unnamed protein product [K16648; EC 2.4.2.-]
  UDA_0541c: unnamed protein product [K23176]
